Cysteine and methionine metabolism - Pseudomonas sp. CCOS 191
KEGG pathway psec00270
Organism: Pseudomonas sp. CCOS 191 (Prokaryotes > Bacteria > other Gammaproteobacteria > Pseudomonas)
The steps and any description are KEGG's general ones. This genome's genes are matched to them by orthology.
Class: Metabolism > Amino acid metabolism

Cysteine and methionine are sulfur-containing amino acids. Cysteine is synthesized from serine through different pathways in different organism groups. In bacteria and plants, cysteine is converted from serine (via acetylserine) by transfer of hydrogen sulfide. In animals, methionine-derived homocysteine is used as sulfur source and its condensation product with serine (cystathionine) is converted to cysteine. Cysteine is metabolized to pyruvate in multiple routes. Methionine is an essential amino acid, which animals cannot synthesize. In bacteria and plants, methionine is synthesized from aspartate. S-Adenosylmethionine (SAM), synthesized from methionine and ATP, is a methyl group donor in many important transfer reactions including DNA methylation for regulation of gene expression. SAM may also be used to regenerate methionine in the methionine salvage pathway.

Cysteine biosynthesis, serine => cysteine (module M00021, complete in this genome)
Step 1: L-Serine <=> O-Acetyl-L-serine. L-Serine + Acetyl-CoA <=> O-Acetyl-L-serine + CoA (R00586, EC 2.3.1.30). Catalysed by serine O-acetyltransferase: srpH (CCOS191_5106), cysE (CCOS191_0929).
Step 2: O-Acetyl-L-serine + Hydrogen sulfide => L-Cysteine. O-Acetyl-L-serine + Hydrogen sulfide <=> L-Cysteine + Acetate (R00897, EC 2.5.1.47). Catalysed by cysteine synthase: cysK (CCOS191_3954).

Methionine biosynthesis, aspartate => homoserine => methionine (module M00017, partly present)
Step 1: L-Aspartate => 4-Phospho-L-aspartate. ATP + L-Aspartate <=> ADP + 4-Phospho-L-aspartate (R00480, EC 2.7.2.4). Catalysed by aspartate kinase: lysC (CCOS191_1442).
Step 2: 4-Phospho-L-aspartate => L-Aspartate 4-semialdehyde. L-Aspartate 4-semialdehyde + Orthophosphate + NADP+ <=> 4-Phospho-L-aspartate + NADPH + H+ (R02291, EC 1.2.1.11). Catalysed by aspartate-semialdehyde dehydrogenase: asd (CCOS191_1561).
Step 3: L-Aspartate 4-semialdehyde <=> L-Homoserine. L-Homoserine + NAD+ <=> L-Aspartate 4-semialdehyde + NADH + H+ (R01773, EC 1.1.1.3). Catalysed by homoserine dehydrogenase: hom (CCOS191_1089). Alternatively: L-Homoserine + NADP+ <=> L-Aspartate 4-semialdehyde + NADPH + H+ (R01775, EC 1.1.1.3). Catalysed by homoserine dehydrogenase: hom.
Step 4: L-Homoserine <=> O-Succinyl-L-homoserine. Succinyl-CoA + L-Homoserine <=> CoA + O-Succinyl-L-homoserine (R01777, EC 2.3.1.46). Catalysed by homoserine O-acetyltransferase/O-succinyltransferase: metX (CCOS191_0369).
Step 5: O-Succinyl-L-homoserine => L-Cystathionine. Reaction R03260. No gene is listed for this step.
Step 6: From the product of step 3: L-Homoserine => O-Phospho-L-homoserine. Reaction R01771. No gene is listed for this step.
Step 7: O-Phospho-L-homoserine => L-Cystathionine. Reaction R13363. No gene is listed for this step.
Step 8: L-Cystathionine => L-Homocysteine. Reaction R01286. No gene is listed for this step.
Step 9: L-Homocysteine => L-Methionine. 5-Methyltetrahydrofolate + L-Homocysteine <=> Tetrahydrofolate + L-Methionine (R00946, EC 2.1.1.13). Catalysed by 5-methyltetrahydrofolate--homocysteine methyltransferase: metH (CCOS191_2939). Alternatively: 5-Methyltetrahydropteroyltri-L-glutamate + L-Homocysteine <=> Tetrahydropteroyltri-L-glutamate + L-Methionine (R04405, EC 2.1.1.14). Catalysed by 5-methyltetrahydropteroyltriglutamate--homocysteine methyltransferase: CCOS191_3497, metE (CCOS191_0865).

Methionine degradation (module M00035, partly present)
Step 1: L-Methionine => S-Adenosyl-L-methionine. Orthophosphate + Diphosphate + S-Adenosyl-L-methionine <=> ATP + L-Methionine + H2O (R00177, EC 2.5.1.6). Catalysed by S-adenosylmethionine synthetase: metK (CCOS191_0522).
Step 2: S-Adenosyl-L-methionine => S-Adenosyl-L-homocysteine. S-Adenosyl-L-methionine + DNA cytosine <=> S-Adenosyl-L-homocysteine + 5-Methylcytosine in DNA (R04858, EC 2.1.1.37). Catalysed by DNA (cytosine-5)-methyltransferase 1: CCOS191_3177.
Step 3: S-Adenosyl-L-homocysteine => L-Homocysteine. S-Adenosyl-L-homocysteine + H2O <=> Adenosine + L-Homocysteine (R00192, EC 3.13.2.1). Catalysed by adenosylhomocysteinase: ahcY (CCOS191_0513).
Step 4: L-Serine + L-Homocysteine => L-Cystathionine. Reaction R01290. No gene is listed for this step.

Further reactions
  S-Adenosyl-L-methionine => S-Adenosylmethioninamine. S-Adenosyl-L-methionine + H+ <=> S-Adenosylmethioninamine + CO2 (R00178, EC 4.1.1.50). Catalysed by S-adenosylmethionine decarboxylase: CCOS191_4008.
  5'-Methylthioadenosine => S-Methyl-5-thio-D-ribose 1-phosphate. 5'-Methylthioadenosine + Orthophosphate <=> Adenine + S-Methyl-5-thio-D-ribose 1-phosphate (R01402, EC 2.4.2.28). Catalysed by purine-nucleoside/S-methyl-5'-thioadenosine phosphorylase / adenosine deaminase: CCOS191_0830.
  S-Methyl-5-thio-D-ribose 1-phosphate <=> S-Methyl-5-thio-D-ribulose 1-phosphate (R04420, EC 5.3.1.23). Catalysed by methylthioribose-1-phosphate isomerase: mtnA (CCOS191_3884).
  1,2-Dihydroxy-5-(methylthio)pent-1-en-3-one => 4-Methylthio-2-oxobutanoic acid. 1,2-Dihydroxy-5-(methylthio)pent-1-en-3-one + Oxygen <=> 4-Methylthio-2-oxobutanoic acid + Formate (R07364, EC 1.13.11.54). Catalysed by 1,2-dihydroxy-3-keto-5-methylthiopentene dioxygenase: mtnD (CCOS191_3841).
  4-Methylthio-2-oxobutanoic acid => L-Methionine. 4-Methylthio-2-oxobutanoic acid + L-Glutamate <=> L-Methionine + 2-Oxoglutarate (R07396, EC 2.6.1.57). Catalysed by aromatic-amino-acid transaminase: tyrB (CCOS191_2795), aspC (CCOS191_1546).
  L-Cystathionine <=> L-Cysteine. L-Cystathionine + H2O <=> L-Cysteine + Ammonia + 2-Oxobutanoate (R01001, EC 4.4.1.1). Catalysed by cystathionine gamma-lyase: metC (CCOS191_3987), CCOS191_4038.
  L-Methionine => Methanethiol. L-Methionine + H2O <=> Methanethiol + Ammonia + 2-Oxobutanoate (R00654, EC 4.4.1.11). Catalysed by methionine-gamma-lyase: mdeA (CCOS191_4423).
  Methanethiol => L-Methionine. O-Acetyl-L-homoserine + Methanethiol <=> L-Methionine + Acetate (R00651, EC 2.5.1.49). Catalysed by O-acetylhomoserine (thiol)-lyase: CCOS191_3159.
  5'-Methylthioadenosine => 5'-S-Methyl-5'-thioinosine. 5'-Methylthioadenosine + H2O <=> 5'-S-Methyl-5'-thioinosine + Ammonia (R09660, EC 3.5.4.31). Catalysed by 5-methylthioadenosine/S-adenosylhomocysteine deaminase: mtaD (CCOS191_3885).
  1,2-Dihydroxy-5-(methylthio)pent-1-en-3-one => 3-(Methylthio)propanoate. 1,2-Dihydroxy-5-(methylthio)pent-1-en-3-one + Oxygen <=> 3-(Methylthio)propanoate + Formate + CO (R07363, EC 1.13.11.53). Catalysed by 1,2-dihydroxy-3-keto-5-methylthiopentene dioxygenase: mtnD.
  S-Inosyl-L-homocysteine => S-Adenosyl-L-homocysteine. S-Adenosyl-L-homocysteine + H2O <=> S-Inosyl-L-homocysteine + Ammonia (R00193, EC 3.5.4.28). Catalysed by 5-methylthioadenosine/S-adenosylhomocysteine deaminase: mtaD.
  L-Homoserine => O-Acetyl-L-homoserine. Acetyl-CoA + L-Homoserine <=> CoA + O-Acetyl-L-homoserine (R01776, EC 2.3.1.31). Catalysed by homoserine O-acetyltransferase/O-succinyltransferase: metX.
  O-Acetyl-L-homoserine => L-Homocysteine. O-Acetyl-L-homoserine + Hydrogen sulfide <=> L-Homocysteine + Acetate (R01287, EC 2.5.1.49). Catalysed by O-acetylhomoserine (thiol)-lyase: CCOS191_3159.
  O-Acetyl-L-homoserine => L-Homocysteine. O-Acetyl-L-homoserine + Thiosulfate + Thioredoxin + H+ <=> L-Homocysteine + Sulfite + Thioredoxin disulfide + Acetate (R02026). Catalysed by O-acetylhomoserine (thiol)-lyase: CCOS191_3159.
  2-Oxobutanoate <=> (S)-2-Aminobutanoate. (S)-2-Aminobutanoate + 2-Oxoglutarate <=> 2-Oxobutanoate + L-Glutamate (R10991, EC 2.6.1.42). Catalysed by branched-chain amino acid aminotransferase: ilvE (CCOS191_2881).
  (S)-2-Aminobutanoate => gamma-L-Glutamyl-L-2-aminobutyrate. ATP + L-Glutamate + (S)-2-Aminobutanoate <=> ADP + Orthophosphate + gamma-L-Glutamyl-L-2-aminobutyrate (R10993, EC 6.3.2.2). Catalysed by glutamate---cysteine ligase: gshA (CCOS191_5091).
  gamma-L-Glutamyl-L-2-aminobutyrate => Ophthalmate. ATP + gamma-L-Glutamyl-L-2-aminobutyrate + Glycine <=> ADP + Orthophosphate + Ophthalmate (R10994, EC 6.3.2.3). Catalysed by glutathione synthase: gshB (CCOS191_0496).
  O-Succinyl-L-homoserine => L-Homocysteine. O-Succinyl-L-homoserine + Hydrogen sulfide <=> L-Homocysteine + Succinate (R01288, EC 2.5.1.-). Catalysed by O-succinylhomoserine sulfhydrylase: metZ (CCOS191_3635).
  L-Cysteine <=> Pyruvate. L-Cysteine + H2O <=> Hydrogen sulfide + Pyruvate + Ammonia (R00782, EC 4.4.1.1). Catalysed by cystathionine gamma-lyase: metC, CCOS191_4038.
  3-Sulfino-L-alanine => 3-Sulfinylpyruvate. 3-Sulfino-L-alanine + 2-Oxoglutarate <=> 3-Sulfinylpyruvate + L-Glutamate (R02619, EC 2.6.1.1). Catalysed by aspartate aminotransferase: phhC (CCOS191_1423).
  Mercaptopyruvate => Pyruvate. Mercaptopyruvate + Thioredoxin <=> Hydrogen sulfide + Pyruvate + Thioredoxin disulfide (R03105, EC 2.8.1.2). Catalysed by thiosulfate/3-mercaptopyruvate sulfurtransferase: rhdA (CCOS191_0579), sseA (CCOS191_0349).
  L-Cysteine <=> Mercaptopyruvate. L-Cysteine + 2-Oxoglutarate <=> Mercaptopyruvate + Glutamate (R00896, EC 2.6.1.1). Catalysed by aspartate aminotransferase: phhC.
  L-Cysteate <=> 3-Sulfopyruvate. L-Cysteate + 2-Oxoglutarate <=> 3-Sulfopyruvate + L-Glutamate (R02433, EC 2.6.1.1). Catalysed by aspartate aminotransferase: phhC.
  L-Cystine => Thiocysteine. L-Cystine + H2O <=> Pyruvate + Ammonia + Thiocysteine (R02408, EC 4.4.1.1). Catalysed by cystathionine gamma-lyase: metC, CCOS191_4038.
  L-Serine => Dehydroalanine. L-Serine <=> Dehydroalanine + H2O (R00590, EC 4.3.1.17). Catalysed by L-serine dehydratase: sdaA3 (CCOS191_2831), sdaA2 (CCOS191_0999), sdaA1 (CCOS191_0330); L-serine/L-threonine ammonia-lyase: Sdsl (CCOS191_3134).
  O-Phospho-L-serine <=> 3-Phosphonooxypyruvate. O-Phospho-L-serine + 2-Oxoglutarate <=> 3-Phosphonooxypyruvate + L-Glutamate (R04173, EC 2.6.1.52). Catalysed by phosphoserine aminotransferase: serC (CCOS191_3882).
  3-Phosphonooxypyruvate <=> 3-Phospho-D-glycerate. 3-Phospho-D-glycerate + NAD+ <=> 3-Phosphonooxypyruvate + NADH + H+ (R01513, EC 1.1.1.95). Catalysed by D-3-phosphoglycerate dehydrogenase / 2-oxoglutarate reductase: serA (CCOS191_0263).
  O-Phospho-L-serine => L-Cysteine. O-Phospho-L-serine + Hydrogen sulfide <=> L-Cysteine + Orthophosphate (R07274, EC 2.5.1.47). Catalysed by cysteine synthase: cysK.
  1-Aminocyclopropane-1-carboxylate => 2-Oxobutanoate. 1-Aminocyclopropane-1-carboxylate + H2O <=> 2-Oxobutanoate + Ammonia (R00997, EC 3.5.99.7). Catalysed by 1-aminocyclopropane-1-carboxylate deaminase: CCOS191_1562.
  O-Acetyl-L-serine => S-Sulfo-L-cysteine. O-Acetyl-L-serine + Thiosulfate <=> S-Sulfo-L-cysteine + Acetate (R03132, EC 2.5.1.144). Catalysed by S-sulfo-L-cysteine synthase (O-acetyl-L-serine-dependent): cysM (CCOS191_1300).
  L-Methionine S-oxide => L-Methionine. L-Methionine + Thioredoxin disulfide + H2O <=> L-Methionine S-oxide + Thioredoxin (R02025, EC 1.8.4.14). Catalysed by L-methionine (R)-S-oxide reductase: CCOS191_3793.

Modules complete in this genome
  Cysteine biosynthesis, serine => cysteine (M00021)
